One subsystem of PJ (cumbof/muODE), a genome-scale metabolic model of an organism or community that the file does not name: 7 reactions and 8 genes.

1. Glycolate:NAD+ oxidoreductase, EC 1.1.1.26
   NAD + Glycolate => H+ + Glyoxalate + NADH  (cytosol)
   Genes: CP102285_1_1737 or CP102285_1_3107

2. D-Glycerate:NAD+ 2-oxidoreductase, EC 1.1.1.26
   NAD + Glycerate <=> H+ + NADH + Hydroxypyruvate  (cytosol)
   Genes: CP102285_1_3107

3. ATP:(R)-glycerate 2-phosphotransferase, EC 2.7.1.165
   ATP + Glycerate => H+ + ADP + 2-Phospho-D-glycerate  (cytosol)
   Genes: CP102285_1_848

4. 2-Phospho-D-glycerate 2,3-phosphomutase, EC 5.4.2.12
   2-Phospho-D-glycerate <=> 3-Phosphoglycerate  (cytosol)
   Genes: CP102285_1_1689 or CP102285_1_1750 or CP102285_1_2796

5. 5,10-Methylenetetrahydrofolate:glycine hydroxymethyltransferase, EC 2.1.2.1
   H2O + Glycine + 5-10-Methylenetetrahydrofolate <=> L-Serine + Tetrahydrofolate  (cytosol)
   Genes: CP102285_1_1349

6. 5,10-methylenetetrahydromethanopterin:glycine hydroxymethyltransferase, EC 2.1.2.1
   L-Serine + H4MPT => H2O + Glycine + 5,10-Methylenetetrahydromethanopterin  (cytosol)
   Genes: CP102285_1_1349 Closed in the default model.

7. glycine synthase, EC 1.4.4.2
   NAD + Glycine + Tetrahydrofolate => CO2 + NADH + NH3 + 5-10-Methylenetetrahydrofolate  (cytosol)
   Genes: CP102285_1_2090

Subsystem: photorespiration II